iAB965_mfa_version (AJBones/PhD-Models): Biomass Synthesis
Organism: an organism or community that the file does not name
11 reactions.

1. ATP maintenance requirement (ATPM), EC 3.6.1.15, 3.6.1.3, 3.6.1.5
   ATP + H2O => ADP + H+ + Phosphate  (cytoplasm)

2. carbohydrate synthesis for biomass (CARBO)
   2.057 UDPglucose + 4.114 UDPgalactose => N/A + 6.171 UDP  (cytoplasm)

3. biomass synthesis (biomass)
   40 ATP + 0.0432 N/A + 0.026 N/A + 40 H2O + 0.1008 N/A + 0.076 N/A + 0.5284 N/A + 0.0655 N/A + 0.1106 N/A + 0.0495 N/A => 40 ADP + 40 Phosphate  (cytoplasm)

4. DNA synthesis for biomass (DNA)
   4.394 ATP + 1.12 dATP + 0.516 dCTP + 0.516 dGTP + 1.12 dTTP + 4.394 H2O => 4.394 ADP + N/A + 4.394 Phosphate + 3.242 Diphosphate  (cytoplasm)

5. peptidoglycan synthesis for biomass (PEPTIDO)
   1.108 meso-2,6-Diaminoheptanedioate + 1.108 L-Alanine + 1.108 D-Alanyl-D-alanine + 4.432 ATP + 1.108 L-Glutamate + 4.432 H2O + 1.066 UDP-N-acetyl-D-glucosamine + 1.066 UDP-N-acetylmuramate => 4.432 ADP + 1.108 D-Alanine + N/A + 4.432 Phosphate + 1.108 UDP + 1.108 UMP  (cytoplasm)

6. phospholipid synthesis for biomass (PLIPID)
   0.271 Phosphatidylethanolamine + 0.342 Phosphatidylglycerol + 0.784 N/A => N/A  (cytoplasm)

7. N/A (POLYGP)
   12 H+ + H2O + 12 Phosphatidylglycerol => 12 1,2-Diacyl-sn-glycerol + (Glycerophosphate)n  (cytoplasm)

8. techoic acid synthesis for biomass (TECHOIC)
   0.129 ATP + 0.129 H2O + 0.129 L-Lysine + 0.518 (Glycerophosphate)n + 0.129 UDP-N-acetyl-D-glucosamine => 0.129 ADP + 0.129 Phosphate + N/A + 0.129 UDP  (cytoplasm)

9. protein synthesis for biomass (PROTEIN)
   0.808 L-Alanine + 0.209 L-Arginine + 0.572 L-Asparagine + 0.494 L-Aspartate + 39.95 ATP + 0.115 L-Cysteine + 0.188 L-Glutamine + 0.578 L-Glutamate + 1.127 Glycine + 39.95 H2O + 0.098 L-Histidine + 0.877 L-Isoleucine + 0.79 L-Leucine + 0.685 L-Lysine + 0.197 L-Methionine + 0.295 L-Phenylalanine + 0.282 L-Proline + 0.763 L-Serine + 0.492 L-Threonine + 0.04 L-Tryptophan + 0.25 L-Tyrosine + 0.633 L-Valine => 39.95 ADP + 39.95 Phosphate + N/A  (cytoplasm)

10. RNA synthesis for biomass (RNA)
   2.419 ATP + 0.387 CTP + 0.562 GTP + 1.25 H2O + 0.991 UTP => 1.25 ADP + 1.25 Phosphate + 3.109 Diphosphate + N/A  (cytoplasm)

11. trace metabolite synthesis for biomass (TRACE)
   0.217 CoA + 0.212 FAD + 0.365 FMN + 0.251 NAD+ + 0.224 NADP+ + 0.374 5,6,7,8-Tetrahydrofolate => N/A  (cytoplasm)